fluoroacetate and fluorothreonine biosynthesis in an organism or community that the file does not name
Subsystem of SGB_006 (petemeng/metagenomics-best-practices), a genome-scale metabolic model of an organism or community that the file does not name. It holds 12 reactions and 7 genes.

1. Adenosine:phosphate alpha-D-ribosyltransferase (rxn01138_c0), EC 2.4.2.1
   Phosphate + Adenosine <-> Adenine + Ribose 1-phosphate  (cytosol)
   Genes: SGB_006__k141_15312_1 or SGB_006__k141_18186_2 or SGB_006__k141_27611_4 or SGB_006__k141_57119_2
   KEGG R01561; MetaNetX MNXR103343

2. Deoxyadenosine:orthophosphate ribosyltransferase (rxn01859_c0), EC 2.4.2.1
   Phosphate + Deoxyadenosine <-> Adenine + deoxyribose-1-phosphate  (cytosol)
   Genes: SGB_006__k141_15312_1 or SGB_006__k141_18186_2 or SGB_006__k141_27611_4 or SGB_006__k141_57119_2
   KEGG R02557; MetaNetX MNXR103344

3. Deoxyguanosine:orthophosphate ribosyltransferase (rxn01446_c0), EC 2.4.2.2, 2.4.2.4
   Phosphate + Deoxyguanosine <-> Guanine + deoxyribose-1-phosphate  (cytosol)
   Genes: SGB_006__k141_15312_1 or SGB_006__k141_18186_2 or SGB_006__k141_27611_4 or SGB_006__k141_27611_6 or SGB_006__k141_57119_2
   KEGG R01969; MetaNetX MNXR103346

4. guanosine:phosphate alpha-D-ribosyltransferase (rxn01548_c0), EC 2.4.2.1
   Phosphate + Guanosine <-> Ribose 1-phosphate + Guanine  (cytosol)
   Genes: SGB_006__k141_15312_1 or SGB_006__k141_18186_2 or SGB_006__k141_27611_4 or SGB_006__k141_57119_2
   KEGG R02147; MetaNetX MNXR103345

5. inosine:phosphate alpha-D-ribosyltransferase (rxn01358_c0), EC 2.4.2.1
   Phosphate + Inosine <-> Ribose 1-phosphate + HYXN  (cytosol)
   Genes: SGB_006__k141_15312_1 or SGB_006__k141_18186_2 or SGB_006__k141_27611_4 or SGB_006__k141_57119_2
   KEGG R01863; MetaNetX MNXR103347

6. Deoxyinosine:orthophosphate ribosyltransferase (rxn01985_c0), EC 2.4.2.2, 2.4.2.4
   Phosphate + Deoxyinosine <-> HYXN + deoxyribose-1-phosphate  (cytosol)
   Genes: SGB_006__k141_15312_1 or SGB_006__k141_18186_2 or SGB_006__k141_27611_4 or SGB_006__k141_27611_6 or SGB_006__k141_57119_2
   KEGG R02748; MetaNetX MNXR103348

7. deoxyuridine:orthophosphate 2-deoxy-D-ribosyltransferase (rxn01799_c0), EC 2.4.2.2, 2.4.2.4
   Phosphate + Deoxyuridine <-> Uracil + deoxyribose-1-phosphate  (cytosol)
   Genes: SGB_006__k141_15312_1 or SGB_006__k141_18186_2 or SGB_006__k141_27611_4 or SGB_006__k141_27611_6 or SGB_006__k141_57119_2
   KEGG R02484; MetaNetX MNXR97818

8. purine-nucleoside:phosphate ribosyltransferase (rxn01684_c0), EC 2.4.2.1
   Phosphate + Nebularine <-> Ribose 1-phosphate + Purine  (cytosol)
   Genes: SGB_006__k141_15312_1 or SGB_006__k141_18186_2 or SGB_006__k141_27611_4 or SGB_006__k141_57119_2
   KEGG R08368; MetaNetX MNXR103350

9. N-Ribosylnicotinamide:orthophosphate ribosyltransferase (rxn01646_c0), EC 2.4.2.1
   Phosphate + N-Ribosylnicotinamide -> H+ + Ribose 1-phosphate + Nicotinamide  (cytosol)
   Genes: SGB_006__k141_15312_1 or SGB_006__k141_18186_2 or SGB_006__k141_27611_4 or SGB_006__k141_57119_2
   KEGG R02294; MetaNetX MNXR103048

10. Nicotinate D-ribonucleoside:orthophosphate ribosyltransferase (rxn01647_c0), EC 2.4.2.1
   Phosphate + Nicotinate D-ribonucleoside -> H+ + Ribose 1-phosphate + Niacin  (cytosol)
   Genes: SGB_006__k141_15312_1 or SGB_006__k141_18186_2 or SGB_006__k141_27611_4 or SGB_006__k141_57119_2
   KEGG R02295; MetaNetX MNXR102011

11. Xanthosine:orthophosphate ribosyltransferase (rxn01649_c0), EC 2.4.2.1
   Phosphate + Xanthosine -> Ribose 1-phosphate + XAN  (cytosol)
   Genes: SGB_006__k141_15312_1 or SGB_006__k141_18186_2 or SGB_006__k141_27611_4 or SGB_006__k141_57119_2
   KEGG R02297; MetaNetX MNXR103349

12. fluoroacetaldehyde:NAD+ oxidoreductase (rxn04951_c0), EC 1.2.1.69
   H2O + NAD + Fluoroacetaldehyde <-> 2 H+ + NADH + HFA  (cytosol)
   Genes: SGB_006__k141_37182_3 or SGB_006__k141_39141_5
   KEGG R07156; MetaNetX MNXR110855

Genes: SGB_006__k141_15312_1, SGB_006__k141_18186_2, SGB_006__k141_27611_4, SGB_006__k141_57119_2, SGB_006__k141_27611_6, SGB_006__k141_37182_3, SGB_006__k141_39141_5